AGORA 1.03 Dorea longicatena DSM 13814: Galactose metabolism
Organism: Dorea longicatena DSM 13814
5 reactions and 10 genes.

1. b-galactosidase, EC 3.2.1.108, 3.2.1.23
   H2O + Lactose → D-Galactose + D-glucose  (cytosol)
   Genes: (411462.6.peg.1573 and 411462.6.peg.1574) or 411462.6.peg.165 or 411462.6.peg.2402 or 411462.6.peg.2525

2. Galactokinase
   ATP + D-Galactose → ADP + (2R,3R,4S,5R,6R)-3,4,5-trihydroxy-6-(hydroxymethyl)oxan-2-yl phosphate + H+  (cytosol)
   Genes: 411462.6.peg.2298

3. Galactose-1-Phosphate Uridylyltransferase, EC 2.7.7.10, 2.7.7.64
   (2R,3R,4S,5R,6R)-3,4,5-trihydroxy-6-(hydroxymethyl)oxan-2-yl phosphate + H+ + UTP ⇌ Diphosphate + UDP-D-galactose(2-)  (cytosol)
   Genes: 411462.6.peg.2299

4. UDPglucose 4-Epimerase, EC 5.1.3.2
   UDPglucose ⇌ UDP-D-galactose(2-)  (cytosol)
   Genes: (411462.6.peg.1524 and 411462.6.peg.1775) or 411462.6.peg.2374

5. UDPglucose-Hexose-1-Phosphate Uridylyltransferase, EC 2.7.7.12
   (2R,3R,4S,5R,6R)-3,4,5-trihydroxy-6-(hydroxymethyl)oxan-2-yl phosphate + UDPglucose ⇌ D-Glucose 1-phosphate + UDP-D-galactose(2-)  (cytosol)